reconC (resendislab/Modeling_Heterogeneity_Cancer_Metabolism_MICOM): NAD metabolism
Organism: Homo sapiens
3 reactions and 3 genes.

1. Nicotinate D-ribonucleotide synthase (ATP) (NICRNS), EC 2.7.1.173
   ATP(4-) + D-ribosylnicotinate -> ADP(3-) + H+ + nicotinate D-ribonucleotide(2-)  (cytoplasm)
   Note: no gene or enzyme name known (in kegg) but reaction has to take place. IT

2. Nicotinate D-ribonucleotide:pyrophosphate phosphoribosyltransferase Nicotinate and nicotinamide metabolism EC:2.4.2.11 (r0391)
   diphosphate(3-) + nicotinate D-ribonucleotide(2-) <-> H+ + 5-O-phosphonato-alpha-D-ribofuranosyl diphosphate(5-) + nicotinic acid  (cytoplasm)
   Genes: NAPRT or QPRT
   Evidence: PMID 17604275

3. nucleotide phosphatase (NP1), EC 3.4.2.1
   H+ + nicotinic acid + alpha-D-ribose 1-phosphate(2-) -> phosphate + D-ribosylnicotinate  (cytoplasm)
   Genes: PNP